De Novo Triacylglycerol Biosynthesis TG(8:0/i-19:0/i-13:0) (SMP0037738, PW038641)

Organism: Homo sapiens
Category: Metabolic

Reactions and transport:
1. NADH + Dihydroxyacetone phosphate + Hydrogen Ion => NAD + Glycerol 3-phosphate; catalyst: Glycerol-3-phosphate dehydrogenase [NAD(+)], cytoplasmic (GPD1)
2. Octanoyl-CoA + Glycerol 3-phosphate => Coenzyme A + LPA(8:0/0:0); catalyst: Glycerol-3-phosphate acyltransferase 1, mitochondrial (GPAM)
3. LPA(8:0/0:0) + Isononadecanoyl-CoA => Coenzyme A + PA(8:0/i-19:0); catalyst: 1-acyl-sn-glycerol-3-phosphate acyltransferase alpha (AGPAT1)
4. Water + PA(8:0/i-19:0) => DG(8:0/i-19:0/0:0) + Phosphate; catalyst: Phosphatidate phosphatase LPIN1 (LPIN1)
5. DG(8:0/i-19:0/0:0) + Isotridecanoyl-CoA => Coenzyme A + TG(8:0/i-19:0/i-13:0); catalyst: Diacylglycerol O-acyltransferase 1 (DGAT1)

Linked pathways:
Glycolysis via Dihydroxyacetone phosphate

Proteins:
Glycerol-3-phosphate acyltransferase 1, mitochondrial (GPAM, Q9HCL2); Glycerol-3-phosphate dehydrogenase [NAD(+)], cytoplasmic (GPD1, P21695); 1-acyl-sn-glycerol-3-phosphate acyltransferase alpha (AGPAT1, Q99943); Diacylglycerol O-acyltransferase 1 (DGAT1, O75907); Phosphatidate phosphatase LPIN1 (LPIN1, Q14693)

Metabolites:
Coenzyme A; DG(8:0/i-19:0/0:0); Dihydroxyacetone phosphate; Glycerol 3-phosphate; Hydrogen Ion; Isononadecanoyl-CoA; Isotridecanoyl-CoA; LPA(8:0/0:0); NAD; NADH; Octanoyl-CoA; PA(8:0/i-19:0); Phosphate; TG(8:0/i-19:0/i-13:0); Water

Summary:
A triglyceride (TG, triacylglycerol, TAG, or triacylglyceride) is an ester derived from glycerol and three fatty acids. Triglycerides are the main constituents of body fat in humans and other animals, as well as vegetable fat. They are also present in the blood to enable the bidirectional transference of adipose fat and blood glucose from the liver, and are a major component of human skin oils. (Wikipedia) De novo biosynthesis of triglycerides is also known as the phosphatidic acid pathway, and it is mainly associated with the liver and adipose tissue. All membrane-localized enzymes are coloured dark green in the image. First, dihydroxyacetone phosphate (or glycerone phosphate) from glycolysis is used by the cytosolic enzyme glycerol-3-phosphate dehydrogenase [NAD(+)] to synthesize sn-glycerol 3-phosphate. Second, the mitochondrial outer membrane enzyme glycerol-3-phosphate acyltransferase esterifies an acyl-group to the sn-1 position of sn-glycerol 3-phosphate to form 1-acyl-sn-glycerol 3-phosphate (lysophosphatidic acid or LPA). The next three steps are localized to the endoplasmic reticulum membrane. The enzyme 1-acyl-sn-glycerol-3-phosphate acyltransferase converts LPA into phosphatidic acid (1,2-diacyl-sn-glycerol 3-phosphate) by esterifying an acyl-group to the sn-2 position of the glycerol backbone. Next, magnesium-dependent phosphatidate phosphatase catalyzes the conversion of phosphatidic acid into diacylglycerol. Last, the enzyme diacylglycerol O-acyltransferase synthesizes triacylglycerol from diacylglycerol and a fatty acyl-CoA.

References:
PMID 18238778, PMID 21873652, PMID 16214399, PMID 8944226, PMID 24549054, PMID 7772607, PMID 14702039, PMID 17974005